Chloroalkane and chloroalkene degradation in Lacticaseibacillus paracasei subsp. paracasei Lpp228
Subsystem of Lactobacillus paracasei subsp. paracasei Lpp228 (Tjmoutinho/Lactobacillus), a genome-scale metabolic model of Lacticaseibacillus paracasei subsp. paracasei Lpp228. It holds 3 reactions and 4 genes.
The model file names no subsystems; reactions are grouped by the subsystem or pathway that their identifiers have in BiGG, VMH, KEGG or MetaCyc, so a group may be only a fragment of its pathway.

1. trans-3-Chloro-2-propene-1-ol:NAD+ oxidoreductase, EC 1.1.1.1
   NAD + trans-3-Chloro-2-propene-1-ol <-> NADH + H+ + 3-Chloroallyl aldehyde  (cytosol)
   Genes: 1256205_._3_._peg_._1203 or 1256205_._3_._peg_._1245 or 1256205_._3_._peg_._2077

2. cis-3-Chloro-2-propene-1-ol:NAD+ oxidoreductase, EC 1.1.1.1
   NAD + cis-3-Chloro-2-propene-1-ol <-> NADH + H+ + cis-3-Chloroallyl aldehyde  (cytosol)
   Genes: 1256205_._3_._peg_._1203 or 1256205_._3_._peg_._1245 or 1256205_._3_._peg_._2077

3. dichloromethane chloride-lyase (adding H2O; chloride-hydrolysing; formaldehyde-forming), EC 4.5.1.3
   H2O + Dichloromethane <-> Formaldehyde + 2 H+ + 2 Cl-  (cytosol)
   Genes: 1256205_._3_._peg_._1917